One subsystem of BPE_RA11 (Devlin-Moyer/macaw), a genome-scale metabolic model of an organism or community that the file does not name: 3 reactions and 5 genes.

1. (S)-3-hydroxybutyryl-CoA dehydrogenase;hydroxybutyryl-coA dehydrogenase;(S)-3-hydroxybutanoyl-CoA dehydrogeanse, EC 1.1.1.35
   NAD+ + (S)-3-hydroxybutanoyl-CoA <-> acetoacetyl-CoA + NADH + H+  (system)
   Genes: BP0217

2. acetyl-CoA acetyltransferase;acetyl-CoA C-acetyltransferase;acetoacetyl-CoA beta-ketothiolase;acetoacetyl-CoA thiolase, EC 2.3.1.9
   2 acetyl-CoA <-> acetoacetyl-CoA + coenzyme A  (system)
   Genes: BP0422 or BP0447 or BP2059

3. tert-butyl alcohol hydroxylase, EC 1.14.13.229
   tert-butyl alcohol + NADPH + oxygen + H+ -> 2-methylpropane-1,2-diol + NADP+ + H2O  (system)
   Genes: BP3722
   Evidence: PMID 22433853

Subsystem: methyl tert-butyl ether degradation